A KEGG organism pathway
Organism: Paenibacillus polymyxa Sb3-1 (Prokaryotes > Bacteria > Bacilli > Paenibacillus)
Genes are placed on KEGG's reference pathway by orthology. The organism may not use every step.

Reactions:
UDP-glucose => UDP-glucuronate. UDP-glucose + H2O + 2 NAD+ <=> UDP-glucuronate + 2 NADH + 2 H+ (R00286, EC 1.1.1.22). Catalysed by UDPglucose 6-dehydrogenase: RE92_05945, RE92_06025.
beta-D-Glucuronoside => D-Glucuronate. H2O + beta-D-Glucuronoside <=> D-Glucuronate + Alcohol (R01478, EC 3.2.1.31). Catalysed by beta-glucuronidase: RE92_24060.
Ascorbate => L-Ascorbate 6-phosphate. Protein N(pi)-phospho-L-histidine + Ascorbate <=> Protein histidine + L-Ascorbate 6-phosphate (R07671, EC 2.7.1.194). Catalysed by ascorbate PTS system EIIC component: RE92_18750.
L-Ribulose 5-phosphate <=> D-Xylulose 5-phosphate (R05850, EC 5.1.3.4). Catalysed by L-ribulose-5-phosphate 4-epimerase: araD (RE92_12080).
D-Glucuronolactone <=> D-Glucarate. D-Glucuronolactone + NAD+ + 2 H2O <=> D-Glucarate + NADH + H+ (R02957, EC 1.2.1.3). Catalysed by aldehyde dehydrogenase (NAD+): RE92_11300.
2,5-Dioxopentanoate <=> 2-Oxoglutarate. 2,5-Dioxopentanoate + NADP+ + H2O <=> 2-Oxoglutarate + NADPH + H+ (R00264, EC 1.2.1.3). Catalysed by aldehyde dehydrogenase (NAD+): RE92_11300.
D-Galacturonate => D-Galactaro-1,5-lactone. D-Galacturonate + NAD+ <=> D-Galactaro-1,5-lactone + NADH + H+ (R10841, EC 1.1.1.203). Catalysed by uronate dehydrogenase: RE92_19875.

This pathway is Ascorbate and aldarate metabolism - Paenibacillus polymyxa Sb3-1.
KEGG pathway ppoy00053
Class: Metabolism > Carbohydrate metabolism
